One subsystem of Pseudomonas_E_qingdaonensis_S29_bc29_testmultiplegenomes (TheMEMOLab/SalmonMicrobialGenomeAtlas_SMGA), a genome-scale metabolic model of an organism or community that the file does not name: 8 reactions and 16 genes.

1. 5-Hydroxyisourate amidohydrolase
   5-Hydroxyisourate + Water <=> 5-Hydroxy-2-oxo-4-ureido-2,5-dihydro-1H-imidazole-5-carboxylate + proton  (cytosol)
   Genes: Pseudomonas_E_qingdaonensis_S29_bc29__testmultiplegenomes.RAST.CDS.2745

2. Adenosine Deaminase, EC 3.5.4.4
   Adenosine + Water + proton => Inosine + Ammonium  (cytosol)
   Genes: Pseudomonas_E_qingdaonensis_S29_bc29__testmultiplegenomes.RAST.CDS.4021

3. Ap5A hydrolase, EC 3.6.1.61
   P1,P5-Bis(5-adenosyl) pentaphosphate + Water => ADP + ATP + 2 proton  (cytosol)
   Genes: Pseudomonas_E_qingdaonensis_S29_bc29__testmultiplegenomes.RAST.CDS.5450

4. Guanine Deaminase, EC 3.5.4.3
   Guanine + Water + proton => Ammonium + Xanthine  (cytosol)
   Genes: Pseudomonas_E_qingdaonensis_S29_bc29__testmultiplegenomes.RAST.CDS.2187 or Pseudomonas_E_qingdaonensis_S29_bc29__testmultiplegenomes.RAST.CDS.2739 or Pseudomonas_E_qingdaonensis_S29_bc29__testmultiplegenomes.RAST.CDS.4019

5. Xanthine phosphoribosyltransferase, reversible
   Diphosphate + Xanthosine 5-phosphate <=> 5-Phospho-alpha-D-ribose 1-diphosphate + Xanthine  (cytosol)
   Genes: Pseudomonas_E_qingdaonensis_S29_bc29__testmultiplegenomes.RAST.CDS.5053

6. Xanthine:NAD+ Oxidoreductase
   Water + Nicotinamide adenine dinucleotide + Xanthine => proton + Nicotinamide adenine dinucleotide - reduced + Urate  (cytosol)
   Genes: (Pseudomonas_E_qingdaonensis_S29_bc29__testmultiplegenomes.RAST.CDS.2735 or Pseudomonas_E_qingdaonensis_S29_bc29__testmultiplegenomes.RAST.CDS.2734) and (Pseudomonas_E_qingdaonensis_S29_bc29__testmultiplegenomes.RAST.CDS.2737 or Pseudomonas_E_qingdaonensis_S29_bc29__testmultiplegenomes.RAST.CDS.2736) and (Pseudomonas_E_qingdaonensis_S29_bc29__testmultiplegenomes.RAST.CDS.2734 or Pseudomonas_E_qingdaonensis_S29_bc29__testmultiplegenomes.RAST.CDS.2735)

7. 5-Nucleotidase (IMP), EC 3.1.3.5, 3.1.3.99
   Water + IMP => Inosine + hydrogenphosphate  (cytosol)
   Genes: Pseudomonas_E_qingdaonensis_S29_bc29__testmultiplegenomes.RAST.CDS.3269 or Pseudomonas_E_qingdaonensis_S29_bc29__testmultiplegenomes.RAST.CDS.2507 or (Pseudomonas_E_qingdaonensis_S29_bc29__testmultiplegenomes.RAST.CDS.3269 or Pseudomonas_E_qingdaonensis_S29_bc29__testmultiplegenomes.RAST.CDS.5121 or Pseudomonas_E_qingdaonensis_S29_bc29__testmultiplegenomes.RAST.CDS.5122)

8. Guanosine 5-Triphosphate Pyrophosphohydrolase
   GTP + Water => GMP + proton + Diphosphate  (cytosol)
   Genes: Pseudomonas_E_qingdaonensis_S29_bc29__testmultiplegenomes.RAST.CDS.151

Genes: Pseudomonas_E_qingdaonensis_S29_bc29__testmultiplegenomes.RAST.CDS.2745, Pseudomonas_E_qingdaonensis_S29_bc29__testmultiplegenomes.RAST.CDS.4021, Pseudomonas_E_qingdaonensis_S29_bc29__testmultiplegenomes.RAST.CDS.5450, Pseudomonas_E_qingdaonensis_S29_bc29__testmultiplegenomes.RAST.CDS.2187, Pseudomonas_E_qingdaonensis_S29_bc29__testmultiplegenomes.RAST.CDS.2739, Pseudomonas_E_qingdaonensis_S29_bc29__testmultiplegenomes.RAST.CDS.4019, Pseudomonas_E_qingdaonensis_S29_bc29__testmultiplegenomes.RAST.CDS.3269, Pseudomonas_E_qingdaonensis_S29_bc29__testmultiplegenomes.RAST.CDS.2507, Pseudomonas_E_qingdaonensis_S29_bc29__testmultiplegenomes.RAST.CDS.5121, Pseudomonas_E_qingdaonensis_S29_bc29__testmultiplegenomes.RAST.CDS.5122, Pseudomonas_E_qingdaonensis_S29_bc29__testmultiplegenomes.RAST.CDS.5053, Pseudomonas_E_qingdaonensis_S29_bc29__testmultiplegenomes.RAST.CDS.151, Pseudomonas_E_qingdaonensis_S29_bc29__testmultiplegenomes.RAST.CDS.2735, Pseudomonas_E_qingdaonensis_S29_bc29__testmultiplegenomes.RAST.CDS.2734, Pseudomonas_E_qingdaonensis_S29_bc29__testmultiplegenomes.RAST.CDS.2737, Pseudomonas_E_qingdaonensis_S29_bc29__testmultiplegenomes.RAST.CDS.2736

Subsystem: Purine catabolism